One subsystem of AGORA2 Enterococcus faecium UAA719, a genome-scale metabolic model of Enterococcus faecium UAA719, version 2.01: 9 reactions and 9 genes.

reaction | equation | compartment | EC | gene rule | PMID
acyl-carrier protein synthase | apoprotein + CoA => acyl carrier protein + H+ + adenosine 3,5-bismonophosphate(4-) | cytosol | 2.7.8.7 | SK7_RS04505 | -
2-dehydropantoate 2-reductase | 2-Dehydropantoate + H+ + NADPH => NADP+ + (R)-Pantoate | cytosol | 1.1.1.169 | 1157457.3.2207.peg | -
Pantothenate Kinase | ATP + (R)-Pantothenate => D-4-Phosphopantothenate + ADP + H+ | cytosol | 2.7.1.33 | 1157457.3.44_7.peg | -
Phosphopantothenate-Cysteine Ligase | D-4-Phosphopantothenate + ATP + L-cysteine => N-((R)-4-Phosphopantothenoyl)-L-cysteine + AMP + H+ + Diphosphate | cytosol | 6.3.2.-, 6.3.2.5 | SK7_RS13350 or SK7_RS13355 | -
Phosphopantothenoylcysteine Decarboxylase | N-((R)-4-Phosphopantothenoyl)-L-cysteine + H+ => CO2 + Pantetheine 4-phosphate | cytosol | 4.1.1.36 | 1157457.3.2162.peg | -
Phosphopantetheine Adenylyltransferase (Ec 2.7.7.3) | ATP + H+ + Pantetheine 4-phosphate => Dephospho-CoA + Diphosphate | cytosol | - | 1157457.3.781_15.peg | -
Dephospho Coenzyme A Kinase | ATP + Dephospho-CoA => ADP + CoA + H+ | cytosol | 2.7.1.24 | 1157457.3.1166_12.peg | -
ATP:Pantothenate 4-Phosphotransferase | ATP + pantetheine <=> ADP + H+ + Pantetheine 4-phosphate | cytosol | 2.7.1.33 | 1157457.3.44_7.peg | -
(R)-4-Phosphopantothenate:L-Cysteine Ligase Ec:6.3.2.5 | D-4-Phosphopantothenate + CTP + L-cysteine => N-((R)-4-Phosphopantothenoyl)-L-cysteine + CMP + H+ + Diphosphate | cytosol | 6.3.2.5 | 1157457.3.2161.peg | -

Genes: SK7_RS04505, 1157457.3.1166_12.peg, 1157457.3.2207.peg, 1157457.3.44_7.peg, 1157457.3.2162.peg, SK7_RS13350, SK7_RS13355, 1157457.3.781_15.peg, 1157457.3.2161.peg

Subsystem: CoA synthesis